Reactions with no subsystem in an organism or community that the file does not name (part 3 of 3)
Subsystem of Model Exported from COBRA Toolbox (ashi198/GSMM_internship), a genome-scale metabolic model of an organism or community that the file does not name. It holds 466 reactions and 346 genes.

reaction | equation | compartment | EC | gene rule | PMID
R11205: phosphatidylethanolamine:KDO2-lipid-IVA 7''-O-ethanolaminephosphotransferase | Phosphatidylethanolamine + KDO2-lipid IVA <=> 1,2-Diacyl-sn-glycerol + PEtN-KDO2-lipid IV(A) | unknownCompartment1 | - | COBRAProtein771 [WP_102299926.1] | -
R12902 | 1,2-Diacyl-sn-glycerol + UDP-D-glucose => UDP (G10619) + alpha-Glc-DAG | unknownCompartment1 | - | COBRAProtein888 [WP_102364505.1] or COBRAProtein889 [WP_102299399.1] or COBRAProtein890 [WP_102296882.1] or COBRAProtein900 [WP_102336719.1] | -
R11237 | Nucleoside triphosphate + 1-epi-Valienol 1-phosphate <=> Diphosphate + NDP-1-epi-valienol | unknownCompartment1 | - | COBRAProtein344 [WP_102295546.1] or COBRAProtein346 [WP_102295206.1] | -
R11238 | Validone 7-phosphate <=> Validamine 7-phosphate | unknownCompartment1 | - | COBRAProtein275 [WP_012604934.1] or COBRAProtein276 [WP_198592804.1] or COBRAProtein278 [WP_102298962.1] | -
R11240 | H2O + Validoxylamine A 7'-phosphate <=> Orthophosphate + Validoxylamine A | unknownCompartment1 | - | COBRAProtein376 [WP_102291073.1] or COBRAProtein377 [WP_076667174.1] or COBRAProtein585 [WP_048609861.1] or COBRAProtein586 [WP_102299320.1] | -
R11246 | Nucleoside triphosphate + 1,7-Diphospho-1-epi-valienol <=> Diphosphate + NDP-1-epi-valienol 7-phosphate | unknownCompartment1 | - | COBRAProtein344 [WP_102295546.1] or COBRAProtein346 [WP_102295206.1] | -
R11260 | Starch <=> Cyclomaltodextrin | unknownCompartment1 | - | COBRAProtein225 [WP_102296566.1] | -
R11262: maltodextrin maltohydrolase | H2O + Maltodextrin <=> Maltose | unknownCompartment1 | - | COBRAProtein225 [WP_102296566.1] or COBRAProtein226 [WP_102300034.1] or COBRAProtein227 [WP_102295524.1] or COBRAProtein228 [WP_102297033.1] or COBRAProtein394 [WP_102298655.1] or COBRAProtein395 [WP_102295697.1] | -
R11263: (2S,3S)-2-hydroxybutane-1,2,3-tricarboxylate hydro-lyase (2-methyl-trans-aconitate forming) | 2-Methylcitrate <=> H2O + 2-Methyl-trans-aconitate | unknownCompartment1 | - | COBRAProtein511 [WP_102296069.1] | -
R11264 | 2-Methyl-trans-aconitate <=> (Z)-But-2-ene-1,2,3-tricarboxylate | unknownCompartment1 | - | COBRAProtein849 [WP_102364545.1] | -
R11323: dTTP diphosphohydrolase | H2O + dTTP <=> Diphosphate + dTMP | unknownCompartment1 | - | COBRAProtein793 [WP_102299448.1] or COBRAProtein811 [WP_017109346.1] | -
R11332: L-erythrulose-1-phosphate isomerase | Erythrulose 1-phosphate <=> D-Erythrulose 4-phosphate | unknownCompartment1 | - | COBRAProtein571 [WP_012604968.1] | -
R11339: 2-dehydro-3-deoxy-L-rhamnonate:NAD+ 4-oxidoreductase | NAD+ + 2-Dehydro-3-deoxy-L-rhamnonate <=> NADH + H+ + 2,4-Diketo-3-deoxy-L-fuconate | unknownCompartment1 | - | COBRAProtein23 [WP_029223568.1] or COBRAProtein24 [WP_017109528.1] | -
R11346: 5-methylphenazine-1-carboxylate,NADH:oxygen oxidoreductase (1-hydroxylating, decarboxylating) | NADH + Oxygen + 5-Methylphenazine-1-carboxylate <=> H2O + NAD+ + CO2 + Pyocyanine | unknownCompartment1 | - | COBRAProtein162 [WP_102298657.1] | -
R11368: (S)-beta-tyrosyl-[pcp]:FADH2 oxidoreductase | Oxygen + H+ + Cl- + FADH2 + (S)-beta-Tyrosyl-[pcp] <=> 2 H2O + FAD + (S)-3-Chloro-beta-tyrosyl-[pcp] | unknownCompartment1 | - | COBRAProtein893 [WP_102300279.1] | -
R11372: (8S)-3',8-cyclo-7,8-dihydroguanosine 5'-triphosphate lyase (cyclic pyranopterin phosphate-forming) | H2O + (8S)-3',8-Cyclo-7,8-dihydroguanosine 5'-triphosphate <=> Diphosphate + Precursor Z | unknownCompartment1 | - | COBRAProtein760 [WP_017107316.1] or COBRAProtein762 [WP_017104567.1] | -
R11393: (R)-2-aza-beta-tyrosyl-[pcp]:FADH2 oxidoreductase | Oxygen + H+ + Cl- + FADH2 + (R)-2-Aza-beta-tyrosyl-[pcp] <=> 2 H2O + FAD + (R)-2-Aza-3-chloro-beta-tyrosyl-[pcp] | unknownCompartment1 | - | COBRAProtein893 [WP_102300279.1] | -
R11396: CTP:8-amino-3,8-dideoxy-D-manno-octulosonate cytidylyltransferase | CTP + 8-Amino-3,8-dideoxy-D-manno-octulosonate <=> Diphosphate + CMP-8-amino-3,8-dideoxy-beta-D-manno-octulosonate | unknownCompartment1 | - | COBRAProtein347 [WP_017109945.1] | -
R11402: GTP:valienol-1-phosphate guanylyltransferase | GTP + Valienol 1-phosphate <=> Diphosphate + GDP-valienol | unknownCompartment1 | - | COBRAProtein344 [WP_102295546.1] or COBRAProtein346 [WP_102295206.1] | -
R11439: phosphoenolpyruvate:D-mannose-6-phosphate 1-(2-carboxy-2-oxoethyl)transferase | H2O + Phosphoenolpyruvate + D-Mannose 6-phosphate <=> Orthophosphate + 3-Deoxy-D-glycero-D-galacto-non-2-ulopyranosonate 9-phosphate | unknownCompartment1 | - | COBRAProtein497 [WP_102295352.1] | -
R11440: 3-deoxy-D-glycero-D-galacto-non-2-ulopyranosonate-9-phosphate 9-phosphohydrolase | H2O + 3-Deoxy-D-glycero-D-galacto-non-2-ulopyranosonate 9-phosphate <=> Orthophosphate + 3-Deoxy-D-glycero-D-galacto-non-2-ulopyranosonate | unknownCompartment1 | - | COBRAProtein744 [WP_017107771.1] | -
R11472: dTDP-D-glucuronate:NAD+ oxidoreductase (decarboxylating) | NAD+ + dTDP-D-glucuronate <=> NADH + CO2 + H+ + dTDP-4-oxo-alpha-D-xylose | unknownCompartment1 | - | COBRAProtein523 [WP_157936709.1] | -
R11474: dTDP-4-oxo-2-deoxy-beta-L-xylose:NADP+ oxidoreductase | NADPH + H+ + dTDP-4-oxo-2-deoxy-alpha-D-pentos-2-ene <=> NADP+ + dTDP-4-oxo-2-deoxy-beta-L-xylose | unknownCompartment1 | - | COBRAProtein794 [WP_102299911.1] | -
R11478: tetracycline:FADH2 oxidoreductase (7-halogenating) | Oxygen + H+ + Cl- + FADH2 + Tetracycline <=> 2 H2O + FAD + Chlortetracycline | unknownCompartment1 | - | COBRAProtein893 [WP_102300279.1] | -
R11489: (1R,6R)-1,4,5,5a,6,9-hexahydrophenazine-1,6-dicarboxylate:oxygen oxidoreductase | Oxygen + (1R,6R)-1,4,5,5a,6,9-Hexahydrophenazine-1,6-dicarboxylate <=> Hydrogen peroxide + (1R,10aS)-1,4,10,10a-Tetrahydrophenazine-1,6-dicarboxylate | unknownCompartment1 | - | COBRAProtein128 [WP_102299936.1] | -
R11490: (1R,10aS)-1,4,10,10a-tetrahydrophenazine-1,6-dicarboxylate:oxygen oxidoreductase | Oxygen + (1R,10aS)-1,4,10,10a-Tetrahydrophenazine-1,6-dicarboxylate <=> Hydrogen peroxide + (5aS)-5,5a-Dihydrophenazine-1,6-dicarboxylate | unknownCompartment1 | - | COBRAProtein128 [WP_102299936.1] | -
R11491: (1R,10aS)-1,4,10,10a-tetrahydrophenazine-1-carboxylate:oxygen oxidoreductase | Oxygen + (1R,10aS)-1,4,10,10a-Tetrahydrophenazine-1-carboxylate <=> Hydrogen peroxide + (10aS)-10,10a-Dihydrophenazine-1-carboxylate | unknownCompartment1 | - | COBRAProtein128 [WP_102299936.1] | -
R11492: (1R)-1,4,5,10-tetrahydrophenazine-1-carboxylate:oxygen oxidoreductase | Oxygen + (1R)-1,4,5,10-Tetrahydrophenazine-1-carboxylate => Hydrogen peroxide + 5,10-Dihydrophenazine-1-carboxylate | unknownCompartment1 | - | COBRAProtein128 [WP_102299936.1] | -
R11536: ATP:erythritol 1-phosphotransferase | ATP + Erythritol <=> ADP + D-Erythritol 1-phosphate | unknownCompartment1 | - | COBRAProtein290 [WP_102299221.1] | -
R11554: ATP:3-hydroxy-4-methylanthranilate adenylyltransferase | ATP + 3-Hydroxy-4-methylanthranilate <=> Diphosphate + (3-Hydroxy-4-methylanthranilyl)adenylate | unknownCompartment1 | - | COBRAProtein613 [WP_102298739.1] | -
R11555: phosphatidylethanolamine:Kdo2-lipid-A ethanolaminephosphotransferase | Phosphatidylethanolamine + KDO2-lipid A => Diacylglycerol + Kdo2-lipid A 1-(2-aminoethyl diphosphate) | unknownCompartment1 | - | COBRAProtein771 [WP_102299926.1] | -
R11556: phosphatidylethanolamine:Kdo2-lipid-A ethanolaminephosphotransferase | Phosphatidylethanolamine + KDO2-lipid A <=> Diacylglycerol + Kdo2-lipid A 4'-(2-aminoethyl diphosphate) | unknownCompartment1 | - | COBRAProtein771 [WP_102299926.1] | -
R12202: phosphatidylethanolamine:1-dephospho-KDO2-lipid-A ethanolaminephosphotransferase | Phosphatidylethanolamine + 1-Dephospho-KDO2-lipid A <=> Diacylglycerol + 1-PEtN-KDO2-lipid A | unknownCompartment1 | - | COBRAProtein771 [WP_102299926.1] | -
R11557: phosphatidylethanolamine:Kdo2-lipid-A-1-(2-aminoethyl diphosphate) ethanolaminephosphotransferase | Phosphatidylethanolamine + Kdo2-lipid A 1-(2-aminoethyl diphosphate) => Diacylglycerol + Kdo2-lipid A 1,4'-bis(2-aminoethyl diphosphate) | unknownCompartment1 | - | COBRAProtein771 [WP_102299926.1] | -
R11578 | NADH + Oxygen + H+ + Phenazine-1-carboxylate <=> H2O + NAD+ + CO2 + 1-Hydroxyphenazine | unknownCompartment1 | - | COBRAProtein162 [WP_102298657.1] | -
R11581: GTP:molybdenum cofactor guanylyltransferase | GTP + Molybdoenzyme molybdenum cofactor <=> Diphosphate + Guanylyl molybdenum cofactor | unknownCompartment1 | - | COBRAProtein769 [WP_102296922.1] or COBRAProtein770 [WP_017112061.1] | -
R11585: 2,3,5,6-tetrachlorohydroquinone:NAD+ oxidoreductase | NAD+ + Tetrachlorohydroquinone <=> NADH + H+ + Chloranil | unknownCompartment1 | - | COBRAProtein166 [WP_102296463.1] or COBRAProtein168 [WP_102300377.1] | -
R11586: anthraniloyl-CoA:malonyl-CoA anthraniloyltransferase | Anthraniloyl-CoA + L-Cysteinyl-protein <=> CoA + S-Anthraniloyl-L-cysteinyl-protein | unknownCompartment1 | - | COBRAProtein211 [WP_010437276.1] or COBRAProtein212 [WP_102281535.1] | -
R11608 | ATP + 4-Hydroxybenzoate <=> Diphosphate + 4-Hydroxybenzoyl-adenylate | unknownCompartment1 | - | COBRAProtein613 [WP_102298739.1] | -
R11617: oxamate amidohydrolase | H2O + Oxamate <=> Ammonia + Oxalate | unknownCompartment1 | - | COBRAProtein220 [WP_102300293.1] or COBRAProtein221 [WP_102295032.1] | -
R11619: 3',5'-cyclic AMP aminohydrolase | H2O + 3',5'-Cyclic AMP <=> Ammonia + 3',5'-Cyclic IMP | unknownCompartment1 | - | COBRAProtein438 [WP_102294544.1] or COBRAProtein439 [WP_102296473.1] | -
R11632: L-carnitine:CoA ligase (AMP-forming) | ATP + CoA + L-Carnitine <=> Diphosphate + AMP + L-Carnitinyl-CoA | unknownCompartment1 | - | COBRAProtein613 [WP_102298739.1] | -
R11662 | ATP + 4-Methoxy-2,2'-bipyrrole-5-carbaldehyde + 2-Methyl-3-n-amyl-pyrrole <=> ADP + Orthophosphate + Prodigiosin | unknownCompartment1 | - | COBRAProtein355 [WP_102295897.1] | -
R11673 | ATP + 4-Methoxy-2,2'-bipyrrole-5-carbaldehyde + 2-Undecylpyrrole <=> ADP + Orthophosphate + Undecylprodigiosin | unknownCompartment1 | - | COBRAProtein355 [WP_102295897.1] | -
R11703: GDP-alpha-D-mannose:2-O-alpha-D-mannosyl-1-phosphatidyl-1D-myo-inositol 6-alpha-D-mannosyltransferase (configuration-retaining) | GDP-mannose + 2-O-(alpha-D-Mannosyl)-1-phosphatidyl-1D-myo-inositol <=> GDP + 2,6-Di-O-alpha-D-mannosyl-1-phosphatidyl-1D-myo-inositol | unknownCompartment1 | - | COBRAProtein888 [WP_102364505.1] or COBRAProtein889 [WP_102299399.1] | -
R11704: GDP-alpha-D-mannose:2-O-(6-O-acyl-alpha-D-mannosyl)-1-phosphatidyl-1D-myo-inositol 6-alpha-D-mannosyltransferase (configuration-retaining) | GDP-mannose + 2-O-(6-O-Acyl-alpha-D-mannosyl)-1-phosphatidyl-1D-myo-inositol <=> GDP + 2-O-(6-O-Acyl-alpha-D-mannosyl)-6-O-alpha-D-mannosyl-1-phosphatidyl-1D-myo-inositol | unknownCompartment1 | - | COBRAProtein888 [WP_102364505.1] or COBRAProtein889 [WP_102299399.1] | -
R11721: 2-dehydro-L-erythronate isomerase | 2-Dehydro-L-erythronate <=> 3-Dehydro-L-erythronate | unknownCompartment1 | - | COBRAProtein578 [WP_102297693.1] | -
R11722: 2-dehydro-D-erythronate isomerase | 2-Dehydro-D-erythronate <=> 3-Dehydro-L-threonate | unknownCompartment1 | - | COBRAProtein578 [WP_102297693.1] | -
R11765: tetrahydrobiopterin:NADP+ oxidoreductase (7,8-dihydrobiopterin-forming) | NADP+ + Tetrahydrobiopterin <=> NADPH + H+ + 7,8-Dihydrobiopterin | unknownCompartment1 | - | COBRAProtein23 [WP_029223568.1] or COBRAProtein25 [WP_102300145.1] or COBRAProtein26 [WP_102300288.1] or COBRAProtein28 [WP_102294884.1] or COBRAProtein29 [WP_102299950.1] or COBRAProtein133 [WP_102298517.1] | -
R11811: tabersonine,[reduced NADPH---hemoprotein reductase]:oxygen oxidoreductase (3-hydroxylating) | Oxygen + [Reduced NADPH---hemoprotein reductase] + Tabersonine => H2O + [Oxidized NADPH---hemoprotein reductase] + (3R)-3-Hydroxy-1,2-didehydro-2,3-dihydrotabersonine | unknownCompartment1 | - | COBRAProtein175 [WP_102294919.1] | -
R11894: ATP:5-fluorouridine-diphosphate phosphotransferase | ATP + 5-Fluorouridine diphosphate => ADP + 5-Fluorouridine triphosphate | unknownCompartment1 | - | COBRAProtein327 [WP_102297413.1] | -
R11897: 2-hydroxyethyl-CoM:2-mercaptoethanesulfonate lyase (epoxyalkane-ring-forming) | Coenzyme M + Ethylene oxide <=> 2-Hydroxyethyl-CoM | unknownCompartment1 | - | COBRAProtein175 [WP_102294919.1] | -
R11901: chloroethylene,NADH:oxygen oxidoreductase | NADH + Oxygen + H+ + Vinyl chloride <=> H2O + NAD+ + Chloroethylene oxide | unknownCompartment1 | - | COBRAProtein167 [WP_102295075.1] | -
R11899: 2-chloro-2-hydroxyethyl-CoM:2-mercaptoethanesulfonate lyase (epoxyalkane-ring-forming) | Coenzyme M + Chloroethylene oxide <=> 2-Chloro-2-hydroxyethyl-CoM | unknownCompartment1 | - | COBRAProtein175 [WP_102294919.1] | -
R11958: acyl-CoA:acyl-CoA alkyltransferase [(2R)-2-alkyl-3-oxoalkanoate-forming] | H2O + 2 Acyl-CoA <=> 2 CoA + (R)-2-Alkyl-3-oxoalkanoate | unknownCompartment1 | - | COBRAProtein212 [WP_102281535.1] | -
R11964: ATP:rifampicin, water 21-O-phosphotransferase | H2O + ATP + Rifampicin <=> Orthophosphate + AMP + 21-Phosphorifampicin | unknownCompartment1 | - | COBRAProtein355 [WP_102295897.1] | -
R12040: GDP-D-mannose:phosphatidyl-myo-inositol-monomannoside 6-alpha-D-mannosyltransferase | GDP-D-mannose + Phosphatidyl-myo-inositol monomannoside <=> GDP (G10620) + Phosphatidyl-myo-inositol dimannoside | unknownCompartment1 | - | COBRAProtein888 [WP_102364505.1] or COBRAProtein889 [WP_102299399.1] | -
R12041: GDP-D-mannose:triacylated-phosphatidyl-myo-inositol-monomannoside 6-alpha-D-mannosyltransferase | GDP-D-mannose + Triacylated phosphatidyl-myo-inositol monomannoside <=> GDP (G10620) + Triacylated phosphatidyl-myo-inositol dimannoside | unknownCompartment1 | - | COBRAProtein888 [WP_102364505.1] or COBRAProtein889 [WP_102299399.1] | -
R12048 | NADPH + Oxygen + H+ + Stearoyl-CoA => 2 H2O + NADP+ + Oleoyl-CoA | unknownCompartment1 | - | COBRAProtein166 [WP_102296463.1] or COBRAProtein168 [WP_102300377.1] | -
R12146: L-galactonate:NAD+ 5-oxidoreductase | NAD+ + L-Galactonate <=> NADH + H+ + D-Tagaturonate | unknownCompartment1 | - | COBRAProtein2 [WP_102295583.1] or COBRAProtein3 [WP_004730216.1] | -
R12173: palmitoyl-CoA,ferrocytochrome-b5:oxygen oxidoreductase (9,10-dehydrogenating) | Oxygen + 2 H+ + Palmitoyl-CoA + 2 Ferrocytochrome b5 => 2 H2O + 2 Ferricytochrome b5 + Palmitoleoyl-CoA | unknownCompartment1 | - | COBRAProtein164 [WP_102299957.1] | -
R12196: KDO2-lipid-A acyloxyacylhydrolase | H2O + KDO2-lipid A => 3'-O-Deacylated KDO2-lipid A + (R)-3-(Tetradecanoyloxy)tetradecanoic acid | unknownCompartment1 | - | COBRAProtein853 [WP_102295234.1] | -
R12204: 4'-dephosphorylated-1-PEtN-KDO-lipid-A acyloxyacylhydrolase | H2O + 4'-Dephosphorylated 1-PEtN-KDO-lipid A <=> H. pylori KDO-lipid A + (R)-3-(Tetradecanoyloxy)hexadecanoic acid | unknownCompartment1 | - | COBRAProtein853 [WP_102295234.1] | -
R12207: 4-amino-4-deoxy-alpha-L-arabinopyranosyl ditrans,octacis-undecaprenyl phosphate:lipid IVB 4-amino-4-deoxy-L-arabinopyranosyltransferase | Undecaprenyl phosphate alpha-L-Ara4N + Lipid IVB => di-trans,poly-cis-Undecaprenyl phosphate + Lipid IIB | unknownCompartment1 | - | COBRAProtein829 [WP_102295769.1] | -
R12256: (R)-(indol-3-yl)lactate:NAD+ oxidoreductase | NAD+ + (R)-(Indol-3-yl)lactate <=> NADH + H+ + Indolepyruvate | unknownCompartment1 | - | COBRAProtein20 [WP_017081793.1] | -
R12304: D-ornithine carboxy-lyase | D-Ornithine <=> CO2 + Putrescine | unknownCompartment1 | - | COBRAProtein460 [WP_009848209.1] | -
R12305: D-lysine carboxy-lyase | D-Lysine <=> CO2 + Cadaverine | unknownCompartment1 | - | COBRAProtein460 [WP_009848209.1] | -
R12333: 1-carboxybiuret amidohydrolase | H2O + 1-Carboxybiuret <=> Ammonia + Urea-1,3-dicarboxylate | unknownCompartment1 | - | COBRAProtein411 [WP_102296710.1] | -
R12556: UDP-N-acetyl-alpha-D-quinovosamine:NADP+ 4-dehydrogenase | NADPH + H+ + UDP-2-acetamido-4-dehydro-2,6-dideoxyglucose <=> NADP+ + UDP-2-acetamido-2,6-dideoxy-alpha-D-glucose | unknownCompartment1 | - | COBRAProtein560 [WP_102297901.1] | -
R12760: UDP-N-acetyl-alpha-D-quinovosamine:NAD+ 4-dehydrogenase | NADH + H+ + UDP-2-acetamido-4-dehydro-2,6-dideoxyglucose <=> NAD+ + UDP-2-acetamido-2,6-dideoxy-alpha-D-glucose | unknownCompartment1 | - | COBRAProtein560 [WP_102297901.1] | -
R12557 | D-Alanine + UDP-2-acetamido-4-amino-2,4,6-trideoxy-alpha-D-glucose <=> H2O + UDP-2-acetamido-4-(D-alanylamino)-2,4,6-trideoxy-alpha-D-glucopyranose | unknownCompartment1 | - | COBRAProtein797 [WP_102295350.1] | -
R12558 | UDP-2-acetamido-4-(D-alanylamino)-2,4,6-trideoxy-alpha-D-glucopyranose <=> UDP-2-acetamido-4-(D-alanylamino)-2,4,6-trideoxy-alpha-D-mannopyranose | unknownCompartment1 | - | COBRAProtein564 [WP_102295354.1] | -
R12559 | H2O + UDP-2-acetamido-4-(D-alanylamino)-2,4,6-trideoxy-alpha-D-mannopyranose <=> UDP + 2-Acetamido-4-(D-alanylamino)-2,4,6-trideoxy-D-mannopyranose | unknownCompartment1 | - | COBRAProtein340 [WP_102295359.1] | -
R12567 | H2O + Phosphoenolpyruvate + 2-Acetamido-4-(D-alanylamino)-2,4,6-trideoxy-D-mannopyranose <=> Orthophosphate + 5-N-Acetyl-7-N-(D-alanyl)-legionaminic acid | unknownCompartment1 | - | COBRAProtein497 [WP_102295352.1] | -
R12562 | CTP + 5-N-Acetyl-7-N-(D-alanyl)-legionaminic acid <=> Diphosphate + CMP-5-N-acetyl-7-N-(D-alanyl)-legionaminic acid | unknownCompartment1 | - | COBRAProtein349 [WP_102295361.1] | -
R12563 | UDP-2,4-diacetamido-2,4,6-trideoxy-beta-L-idose <=> UDP-2,4-diacetamido-2,4,6-trideoxy-beta-L-gulose | unknownCompartment1 | - | COBRAProtein564 [WP_102295354.1] | -
R12564 | H2O + UDP-2,4-diacetamido-2,4,6-trideoxy-beta-L-gulose <=> UDP + 2,4-Diacetamido-2,4,6-trideoxy-beta-L-gulose | unknownCompartment1 | - | COBRAProtein340 [WP_102295359.1] | -
R12565 | H2O + Phosphoenolpyruvate + 2,4-Diacetamido-2,4,6-trideoxy-beta-L-gulose <=> Orthophosphate + 5,7-Diacetamido-3,5,7,9-tetradeoxy-L-glycero-D-galacto-non-2-ulosonic acid | unknownCompartment1 | - | COBRAProtein497 [WP_102295352.1] | -
R12566: feruloyl-CoA hydro-lyase/vanillin-lyase (acetyl-CoA-forming) | H2O + Feruloyl-CoA <=> Acetyl-CoA + 4-Hydroxy-3-methoxy-benzaldehyde | unknownCompartment1 | - | COBRAProtein516 [WP_102297522.1] | -
R04386: carboxybiotin-carboxyl-carrier-protein:acetyl-CoA carboxytransferase | Acetyl-CoA + Carboxybiotin-carboxyl-carrier protein <=> Malonyl-CoA + Holo-[carboxylase] | unknownCompartment1 | - | COBRAProtein644 [WP_017107195.1] or COBRAProtein645 [WP_017106162.1] | -
R10960: malonyl-CoA:acetate malonyltransferase (tetracenomycin-F2-forming) | 10 Malonyl-CoA <=> 2 H2O + 10 CoA + 10 CO2 + Tetracenomycin F2 | unknownCompartment1 | - | COBRAProtein208 [WP_010436883.1] or COBRAProtein209 [WP_102276398.1] | -
R11125: malonyl-CoA:acetyl-CoA malonyltransferase (2-hydroxy-5-methyl-1-naphthoic acid forming) | 2 NADPH + Acetyl-CoA + 2 H+ + 5 Malonyl-CoA <=> 3 H2O + 2 NADP+ + 6 CoA + 5 CO2 + 2-Hydroxy-5-methyl-1-naphthoate | unknownCompartment1 | - | COBRAProtein207 [WP_102336611.1] | -
R11588: anthraniloyl-CoA anthraniloyltransferase | Malonyl-CoA + Anthraniloyl-CoA <=> CoA + CO2 + (2-Aminobenzoyl)acetyl-CoA | unknownCompartment1 | - | COBRAProtein211 [WP_010437276.1] or COBRAProtein212 [WP_102281535.1] | -
R11671 | Acetyl-CoA + Malonyl-CoA <=> Dodecanoyl-[acyl-carrier protein] | unknownCompartment1 | - | COBRAProtein23 [WP_029223568.1] or COBRAProtein26 [WP_102300288.1] or COBRAProtein206 [WP_102295256.1] or COBRAProtein208 [WP_010436883.1] or COBRAProtein209 [WP_102276398.1] or COBRAProtein211 [WP_010437276.1] or COBRAProtein212 [WP_102281535.1] | -
R12049 | 2 Malonyl-CoA + Anthraniloyl-CoA <=> 3 CoA + 3 CO2 + 2-Methylquinolin-4-ol | unknownCompartment1 | - | COBRAProtein641 [WP_065110952.1] | -
R12660 | 7 NADPH + 7 H+ + 3 Malonyl-CoA + 5 Methylmalonyl-CoA <=> 4 H2O + 7 NADP+ + 8 CoA + 8 CO2 + Protomycinolide IV | unknownCompartment1 | - | COBRAProtein207 [WP_102336611.1] | -
R04385: biotin-carboxyl-carrier-protein:carbon-dioxide ligase (ADP-forming) | ATP + HCO3- + Holo-[carboxylase] <=> ADP + Orthophosphate + Carboxybiotin-carboxyl-carrier protein | unknownCompartment1 | - | COBRAProtein636 [WP_017104594.1] | -
R08938: acetyl-CoA:phosphinothricin N-acetyltransferase | Acetyl-CoA + L-Phosphinothricin <=> CoA + N-Acetylphosphinothricin | unknownCompartment1 | - | COBRAProtein778 [WP_102297949.1] | -
R11902: acetyl-CoA:hydrazine N-acetyltransferase | Acetyl-CoA + Hydrazine => CoA + Acetylhydrazine | unknownCompartment1 | - | COBRAProtein194 [WP_102299366.1] | -
R11903: acetylhydrazine amidohydrolase | H2O + Acetylhydrazine => Acetate + Hydrazine | unknownCompartment1 | - | COBRAProtein138 [WP_029225803.1] | -
R12242: acetyl-CoA:alpha-D-galactosamine-1-phosphate N-acetyltransferase | Acetyl-CoA + alpha-D-Galactosamine 1-phosphate <=> CoA + N-Acetyl-alpha-D-galactosamine 1-phosphate | unknownCompartment1 | - | COBRAProtein784 [WP_029222948.1] | -
R12589: xanthosine 5'-triphosphate phosphohydrolase | H2O + XTP => Orthophosphate + XDP | unknownCompartment1 | - | COBRAProtein455 [WP_102299605.1] | -
R12703 | Orthophosphate + Allantoate <=> Carbamoyl phosphate + (S)-Ureidoglycine | unknownCompartment1 | - | COBRAProtein184 [WP_017062721.1] or COBRAProtein185 [WP_004735321.1] | -
R12755: ATP:1,6-anhydro-N-acetyl-beta-muramate 6-phosphotransferase | H2O + ATP + 1,6-Anhydro-N-acetyl-beta-muramate <=> ADP + N-Acetylmuramic acid 6-phosphate | unknownCompartment1 | - | COBRAProtein847 [WP_102299861.1] | -
R12812 | ATP + D-Alanine + G13185 => Diphosphate + AMP + G13186 | unknownCompartment1 | - | COBRAProtein613 [WP_102298739.1] | -
R12819 | UDP-N-acetyl-D-galactosamine (G10611) + G13197 => UDP (G10619) + G13198 | unknownCompartment1 | - | COBRAProtein931 [WP_102295298.1] | -
R12863 | ATP + D-Alanine + alpha-Glycosylated WTA => Diphosphate + AMP + G13180 | unknownCompartment1 | - | COBRAProtein613 [WP_102298739.1] | -
R12867 | ATP + D-Alanine + beta-Glycosylated WTA => Diphosphate + AMP + G13171 | unknownCompartment1 | - | COBRAProtein613 [WP_102298739.1] | -
R12871 | ATP + D-Alanine + alpha-O-GlcNAcylated WTA => Diphosphate + AMP + G13175 | unknownCompartment1 | - | COBRAProtein613 [WP_102298739.1] | -
R12873 | ATP + D-Alanine + beta-O-GlcNAcylated WTA => Diphosphate + AMP + G13177 | unknownCompartment1 | - | COBRAProtein613 [WP_102298739.1] | -
R12875 | ATP + D-Alanine + G13178 => Diphosphate + AMP + G13179 | unknownCompartment1 | - | COBRAProtein613 [WP_102298739.1] | -
R12885 | NADP+ + 3-Dehydroshikimate => NADPH + H+ + 3,5-Dehydroshikimate | unknownCompartment1 | - | COBRAProtein17 [WP_102296533.1] | -
R12895 | trans-Anhydromevalonate phosphate <=> CO2 + Isopentenyl phosphate | unknownCompartment1 | - | COBRAProtein742 [WP_016787846.1] | -
R12896 | H2O + Dimethylallyl diphosphate <=> Orthophosphate + Dimethylallyl phosphate | unknownCompartment1 | - | COBRAProtein449 [WP_017106838.1] or COBRAProtein450 [WP_029225657.1] | -
R11225: dimethylallyl-phosphate:FMNH2 prenyltransferase | Reduced FMN + Dimethylallyl phosphate <=> Orthophosphate + Prenylated FMNH2 | unknownCompartment1 | - | COBRAProtein742 [WP_016787846.1] | -
R12897 | ATP + Prenol <=> ADP + Dimethylallyl phosphate | unknownCompartment1 | - | COBRAProtein309 [WP_102300168.1] | -
R12904 | ATP + D-Alanine + G13192 => Diphosphate + AMP + G13193 | unknownCompartment1 | - | COBRAProtein613 [WP_102298739.1] | -
R12912: 3-amino-4-hydroxybenzoate,NADPH:oxygen oxidoreductase (2-hydroxylating) | NADPH + Oxygen + H+ + 3-Amino-4-hydroxybenzoate <=> H2O + NADP+ + 3-Amino-2,4-dihydroxybenzoate | unknownCompartment1 | - | COBRAProtein162 [WP_102298657.1] | -
R12933 | CO2 + 7,8-Diaminononanoate <=> 8-Amino-7-(carboxyamino)nonanoate | unknownCompartment1 | - | COBRAProtein632 [WP_029223420.1] | -
R12934 | ATP + 8-Amino-7-(carboxyamino)nonanoate <=> ADP + Orthophosphate + Dethiobiotin | unknownCompartment1 | - | COBRAProtein632 [WP_029223420.1] | -
R12958: dIMP phosphohydrolase | H2O + 2'-Deoxyinosine 5'-phosphate => Orthophosphate + Deoxyinosine | unknownCompartment1 | - | COBRAProtein381 [WP_102295860.1] or COBRAProtein382 [WP_029223451.1] or COBRAProtein775 [WP_102299444.1] or COBRAProtein845 [WP_102336587.1] | -
R12963: gangliotriaosylceramide-II3-sulfate N-acetylgalactosaminohydrolase | H2O + Gangliotriaosylceramide-II3 sulfate <=> N-Acetyl-D-galactosamine + Lactosylceramide sulfate | unknownCompartment1 | - | COBRAProtein869 [WP_102299628.1] or COBRAProtein870 [WP_102300137.1] or COBRAProtein871 [WP_102297536.1] or COBRAProtein872 [WP_102297582.1] | -
EXC_IN_C00001: H2O exchange (IN) | <=> H2O | unknownCompartment1 | - | COBRAProtein138 [WP_029225803.1] | -
EXC_IN_C00002: ATP exchange (IN) | <=> ATP | unknownCompartment1 | - | COBRAProtein138 [WP_029225803.1] | -
EXC_IN_C00003: NAD+ exchange (IN) | <=> NAD+ | unknownCompartment1 | - | COBRAProtein138 [WP_029225803.1] | -
EXC_IN_C00004: NADH exchange (IN) | <=> NADH | unknownCompartment1 | - | COBRAProtein138 [WP_029225803.1] | -
EXC_IN_C00006: NADP+ exchange (IN) | <=> NADP+ | unknownCompartment1 | - | COBRAProtein138 [WP_029225803.1] | -
R01701: 3-methyl-2-oxobutanoate:[dihydrolipoyllysine-residue (2-methylpropanoyl)transferase] lipoyllysine 2-oxidoreductase (decarboxylating, acceptor-2-methylpropanoylating) | 3-Methyl-2-oxobutanoic acid + Enzyme N6-(lipoyl)lysine <=> CO2 + [Dihydrolipoyllysine-residue (2-methylpropanoyl)transferase] S-(2-methylpropanoyl)dihydrolipoyllysine | unknownCompartment1 | - | COBRAProtein138 [WP_029225803.1] | -
R02591: sn-Glycero-3-phosphocholine cholinephosphohydrolase | H2O + sn-Glycero-3-phosphocholine <=> Glycerol + Choline phosphate | unknownCompartment1 | - | COBRAProtein138 [WP_029225803.1] | -
EXC_IN_C00116[c]: Glycerol exchange (IN) | <=> Glycerol | unknownCompartment1 | - | COBRAProtein138 [WP_029225803.1] | -
R05769: UDP-glucose:hydroquinone-O-b-D-glucosyltransferase | UDP-glucose + Hydroquinone <=> UDP + Arbutin | unknownCompartment1 | - | COBRAProtein138 [WP_029225803.1] | -
R11381: (2E,6E)-farnesol:oxygen oxidoreductase | Oxygen + (2E,6E)-Farnesol => Hydrogen peroxide + 2-trans,6-trans-Farnesal | unknownCompartment1 | - | COBRAProtein138 [WP_029225803.1] | -
R12695: ATP:D-ribulose 1-phosphotransferase | ATP + D-Ribulose => ADP + D-Ribulose 1-phosphate | unknownCompartment1 | - | COBRAProtein138 [WP_029225803.1] | -
R12696: D-ribulose 1-phosphate glycolaldehyde-lyase (glycerone-phosphate-forming) | D-Ribulose 1-phosphate => Glycerone phosphate + Glycolaldehyde | unknownCompartment1 | - | COBRAProtein485 [WP_016787381.1] or COBRAProtein486 [WP_102299228.1] | -
R12786: dGMP:L-aspartate ligase (ADP-forming) | ATP + L-Aspartate + dGMP => ADP + Orthophosphate + N6-Succino-2-amino-2'-deoxyadenylate | unknownCompartment1 | - | COBRAProtein138 [WP_029225803.1] | -
R12851: adenylosuccinate lyase | N6-Succino-2-amino-2'-deoxyadenylate => Fumarate + dZMP | unknownCompartment1 | - | COBRAProtein548 [WP_065103839.1] | -
R12852: guanylate kinase | ATP + dZMP => ADP + dZDP | unknownCompartment1 | - | COBRAProtein328 [WP_017109197.1] | -
R12853: nucleoside-diphosphate kinase | ATP + dZDP => ADP + dZTP | unknownCompartment1 | - | COBRAProtein327 [WP_102297413.1] | -
EXC_IN_C00124[c]: D-Galactose exchange (IN) | <=> D-Galactose | unknownCompartment1 | - | COBRAProtein138 [WP_029225803.1] | -
EXC_IN_C00329[c]: D-Glucosamine exchange (IN) | <=> D-Glucosamine | unknownCompartment1 | - | COBRAProtein138 [WP_029225803.1] | -
EXC_IN_C00159[c]: D-Mannose exchange (IN) | <=> D-Mannose | unknownCompartment1 | - | COBRAProtein138 [WP_029225803.1] | -
EXC_IN_C00158[c]: Citrate exchange (IN) | <=> Citrate | unknownCompartment1 | - | COBRAProtein138 [WP_029225803.1] | -
R01324: citrate hydroxymutase | Citrate <=> Isocitrate | unknownCompartment1 | - | COBRAProtein511 [WP_102296069.1] | -
R12308: L-2,3-diaminopropanoate:citrate ligase (2-[(L-alanin-3-ylcarbamoyl)methyl]-2-hydroxybutanedioate-forming) | ATP + Citrate + L-2,3-Diaminopropanoate <=> Diphosphate + AMP + 2-[(L-Alanin-3-ylcarbamoyl)methyl]-2-hydroxybutanedioate | unknownCompartment1 | - | COBRAProtein781 [WP_102298630.1] | -
R12309: 2-[(L-alanin-3-ylcarbamoyl)methyl]-2-hydroxybutanedioate carboxy-lyase (2-[(2-aminoethylcarbamoyl)methyl]-2-hydroxybutanedioate-forming) | 2-[(L-Alanin-3-ylcarbamoyl)methyl]-2-hydroxybutanedioate <=> CO2 + 2-[(2-Aminoethylcarbamoyl)methyl]-2-hydroxybutanedioate | unknownCompartment1 | - | COBRAProtein462 [WP_102298628.1] | -
R12311: 2-[(2-aminoethylcarbamoyl)methyl]-2-hydroxybutanedioate:L-2,3-diaminopropanoate ligase {2-[(L-alanin-3-ylcarbamoyl)methyl]-3-(2-aminoethylcarbamoyl)-2-hydroxypropanoate-forming} | ATP + L-2,3-Diaminopropanoate + 2-[(2-Aminoethylcarbamoyl)methyl]-2-hydroxybutanedioate <=> Diphosphate + AMP + 2-[(L-Alanin-3-ylcarbamoyl)methyl]-3-(2-aminoethylcarbamoyl)-2-hydroxypropanoate | unknownCompartment1 | - | COBRAProtein781 [WP_102298630.1] | -
R12353 | ATP + Citrate + D-Ornithine <=> Diphosphate + AMP + N5-Citryl-D-ornithine | unknownCompartment1 | - | COBRAProtein781 [WP_102298630.1] or COBRAProtein935 [WP_102298635.1] | -
R12354 | ATP + Citrate + N5-Citryl-D-ornithine <=> Diphosphate + AMP + Staphyloferrin A | unknownCompartment1 | - | COBRAProtein781 [WP_102298630.1] or COBRAProtein935 [WP_102298635.1] | -
R12596 | ATP + Citrate + Spermidine => Diphosphate + AMP + N-Citryl-spermidine | unknownCompartment1 | - | COBRAProtein781 [WP_102298630.1] | -
R12598 | ATP + Spermidine + N-Citryl-spermidine => Diphosphate + AMP + N8,N'8-Citryl-bis(spermidine) | unknownCompartment1 | - | COBRAProtein781 [WP_102298630.1] | -
R12597 | N-Citryl-spermidine + 3,4-Dihydroxybenzoyl-[aryl-carrier protein] => N1-(3,4-Dihydroxybenzoyl)-N8-citryl spermidine + Aryl-carrier protein | unknownCompartment1 | - | COBRAProtein138 [WP_029225803.1] | -
R12575 | ATP + 3,4-Dihydroxybenzoate + Aryl-carrier protein <=> Diphosphate + AMP + 3,4-Dihydroxybenzoyl-[aryl-carrier protein] | unknownCompartment1 | - | COBRAProtein138 [WP_029225803.1] | -
R12599 | ATP + Spermidine + N1-(3,4-Dihydroxybenzoyl)-N8-citryl spermidine => Diphosphate + AMP + N1-(3,4-Dihydroxybenzoyl)-N8,N'8-citryl-bis(spermidine) | unknownCompartment1 | - | COBRAProtein781 [WP_102298630.1] | -
EXC_IN_C00062[c]: L-Arginine exchange (IN) | <=> L-Arginine | unknownCompartment1 | - | COBRAProtein138 [WP_029225803.1] | -
EXC_IN_C00148[c]: L-Proline exchange (IN) | <=> L-Proline | unknownCompartment1 | - | COBRAProtein138 [WP_029225803.1] | -
R12056 | ATP + L-Proline <=> Diphosphate + (L-Prolyl)adenylate | unknownCompartment1 | - | COBRAProtein613 [WP_102298739.1] | -
EXC_IN_C00243[c]: Lactose exchange (IN) | <=> Lactose | unknownCompartment1 | - | COBRAProtein138 [WP_029225803.1] | -
EXC_IN_C00392[c]: Mannitol exchange (IN) | <=> Mannitol | unknownCompartment1 | - | COBRAProtein138 [WP_029225803.1] | -
EXC_IN_C00042[c]: Succinate exchange (IN) | <=> Succinate | unknownCompartment1 | - | COBRAProtein138 [WP_029225803.1] | -
EXC_IN_C00245[c]: Taurine exchange (IN) | <=> Taurine | unknownCompartment1 | - | COBRAProtein138 [WP_029225803.1] | -
EXC_IN_C00185[c]: Cellobiose exchange (IN) | <=> Cellobiose | unknownCompartment1 | - | COBRAProtein138 [WP_029225803.1] | -
R01441: ATP:cellobiose 6-phosphotransferase | ATP + Cellobiose <=> ADP + 6-Phospho-beta-D-glucosyl-(1,4)-D-glucose | unknownCompartment1 | - | COBRAProtein138 [WP_029225803.1] | -
R00839: 6-phospho-beta-D-glucosyl-(1->4)-D-glucose 6-phosphoglucohydrolase | H2O + 6-Phospho-beta-D-glucosyl-(1,4)-D-glucose => D-Glucose + D-Glucose 6-phosphate | unknownCompartment1 | - | COBRAProtein397 [WP_102300042.1] or COBRAProtein402 [WP_102299353.1] | -
EXC_IN_C00121[c]: D-Ribose exchange (IN) | <=> D-Ribose | unknownCompartment1 | - | COBRAProtein138 [WP_029225803.1] | -
EXC_IN_C00181[c]: D-Xylose exchange (IN) | <=> D-Xylose | unknownCompartment1 | - | COBRAProtein138 [WP_029225803.1] | -
EXC_IN_C01112[c]: D-Arabinose 5-phosphate exchange (IN) | <=> D-Arabinose 5-phosphate | unknownCompartment1 | - | COBRAProtein138 [WP_029225803.1] | -
EXC_IN_C00089[c]: Sucrose exchange (IN) | <=> Sucrose | unknownCompartment1 | - | COBRAProtein138 [WP_029225803.1] | -
EXC_IN_C00183[c]: L-Valine exchange (IN) | <=> L-Valine | unknownCompartment1 | - | COBRAProtein138 [WP_029225803.1] | -
EXC_IN_C00794[c]: D-Sorbitol exchange (IN) | <=> D-Sorbitol | unknownCompartment1 | - | COBRAProtein138 [WP_029225803.1] | -
R07346: D-glucitol:NADP+ oxidoreductase | NADP+ + D-Sorbitol <=> NADPH + H+ + L-Sorbose | unknownCompartment1 | - | COBRAProtein10 [WP_102300117.1] or COBRAProtein23 [WP_029223568.1] or COBRAProtein25 [WP_102300145.1] | -
EXC_IN_C05402[c]: Melibiose exchange (IN) | <=> Melibiose | unknownCompartment1 | - | COBRAProtein138 [WP_029225803.1] | -
EXC_IN_C00036[c]: Oxaloacetate exchange (IN) | <=> Oxaloacetate | unknownCompartment1 | - | COBRAProtein138 [WP_029225803.1] | -
EXC_IN_C00099[c]: beta-Alanine exchange (IN) | <=> beta-Alanine | unknownCompartment1 | - | COBRAProtein138 [WP_029225803.1] | -
R00917: beta-aminopropionitrile aminohydrolase | Ammonia + beta-Alanine <=> 2 H2O + 3-Aminopropiononitrile | unknownCompartment1 | - | COBRAProtein138 [WP_029225803.1] | -
EXC_IN_C00047[c]: L-Lysine exchange (IN) | <=> L-Lysine | unknownCompartment1 | - | COBRAProtein138 [WP_029225803.1] | -
R09597: L-lysine:[tRNA(Ile2)]-cytidine34 ligase (AMP-forming) | ATP + L-Lysine + [tRNA(Ile2)]-cytidine34 <=> H2O + Diphosphate + AMP + [tRNA(Ile2)]-lysidine34 | unknownCompartment1 | - | COBRAProtein787 [WP_102297092.1] | -
EXC_IN_C00123[c]: L-Leucine exchange (IN) | <=> L-Leucine | unknownCompartment1 | - | COBRAProtein138 [WP_029225803.1] | -
EXC_IN_C00132[c]: Methanol exchange (IN) | <=> Methanol | unknownCompartment1 | - | COBRAProtein138 [WP_029225803.1] | -
EXC_IN_C00007[c]: Oxygen exchange (IN) | <=> Oxygen | unknownCompartment1 | - | COBRAProtein138 [WP_029225803.1] | -
R11895: ATP:5-fluorodeoxyuridine-diphosphate phosphotransferase | ATP + 5-Fluorodeoxyuridine diphosphate => ADP + 5-Fluorodeoxyuridine triphosphate | unknownCompartment1 | - | COBRAProtein327 [WP_102297413.1] | -
R11896: 5-fluorodeoxyuridine-triphosphate diphosphohydrolase | H2O + 5-Fluorodeoxyuridine triphosphate => Diphosphate + 5-Fluorodeoxyuridine monophosphate | unknownCompartment1 | - | COBRAProtein138 [WP_029225803.1] | -
R11892: ATP:5-fluorodeoxyuridine-monophosphate phosphotransferase | ATP + 5-Fluorodeoxyuridine monophosphate => ADP + 5-Fluorodeoxyuridine diphosphate | unknownCompartment1 | - | COBRAProtein138 [WP_029225803.1] | -